Tyrosine, Tryptophan, and Phenylalanine Metabolism in an organism or community that the file does not name
Subsystem of SRR9274653.asm1 (Gibbons-Lab/2021_microbiome_course_data), a genome-scale metabolic model of an organism or community that the file does not name. It holds 20 reactions and 22 genes.
The model file names no subsystems; reactions are grouped by the subsystem or pathway that their identifiers have in BiGG, VMH, KEGG or MetaCyc, so a group may be only a fragment of its pathway.

1. 3-deoxy-D-arabino-heptulosonate 7-phosphate synthetase (DDPA), EC 2.5.1.54
   D-Erythrose 4-phosphate + H2O + Phosphoenolpyruvate -> 2-Dehydro-3-deoxy-D-arabino-heptonate 7-phosphate + Phosphate  (cytosol)
   Genes: k141_0_285 or k141_0_286

2. 3-dehydroquinate synthase (DHQS), EC 4.2.3.4
   2-Dehydro-3-deoxy-D-arabino-heptonate 7-phosphate -> 3-Dehydroquinate + Phosphate  (cytosol)
   Genes: k141_30_111

3. 3-dehydroquinate dehydratase, irreversible (DHQTi), EC 4.2.1.10
   3-Dehydroquinate -> 3-Dehydroshikimate + H2O  (cytosol)
   Genes: k141_20_76 or k141_30_110 or k141_30_111

4. Shikimate dehydrogenase (SHK3Dr), EC 1.1.1.25, 1.1.1.282
   3-Dehydroshikimate + H+ + Nicotinamide adenine dinucleotide phosphate - reduced <-> Nicotinamide adenine dinucleotide phosphate + Shikimate  (cytosol)
   Genes: k141_19_38 or k141_30_111

5. Shikimate kinase (SHKK), EC 2.7.1.71
   ATP + Shikimate -> ADP + H+ + Shikimate 5-phosphate  (cytosol)
   Genes: k141_30_111

6. 3-phosphoshikimate 1-carboxyvinyltransferase (PSCVT), EC 2.5.1.19
   Phosphoenolpyruvate + Shikimate 5-phosphate <-> 5-O-(1-Carboxyvinyl)-3-phosphoshikimate + Phosphate  (cytosol)
   Genes: k141_23_101 or k141_30_111 or k141_30_132

7. Chorismate synthase (CHORS), EC 4.2.3.5
   5-O-(1-Carboxyvinyl)-3-phosphoshikimate -> Chorismate + Phosphate  (cytosol)
   Genes: k141_30_112

8. Anthranilate synthase (ANS), EC 4.1.3.27
   Chorismate + L-Glutamine -> Anthranilate + L-Glutamate + H+ + Pyruvate  (cytosol)
   Genes: k141_0_47 or k141_30_23 or (k141_0_47 and k141_30_23) or (k141_23_55 and k141_30_23)

9. Anthranilate phosphoribosyltransferase (ANPRT), EC 2.4.2.18
   Anthranilate + 5-Phospho-alpha-D-ribose 1-diphosphate -> Diphosphate + N-(5-Phospho-D-ribosyl)anthranilate  (cytosol)
   Genes: k141_0_47 or k141_23_55 or k141_30_23

10. Phosphoribosylanthranilate isomerase (irreversible) (PRAIi), EC 5.3.1.24
   N-(5-Phospho-D-ribosyl)anthranilate -> 1-(2-Carboxyphenylamino)-1-deoxy-D-ribulose 5-phosphate  (cytosol)
   Genes: k141_23_166

11. Indole-3-glycerol-phosphate synthase (IGPS), EC 4.1.1.48
   1-(2-Carboxyphenylamino)-1-deoxy-D-ribulose 5-phosphate + H+ -> C'-(3-Indolyl)-glycerol 3-phosphate + CO2 + H2O  (cytosol)
   Genes: k141_0_47 or k141_30_22

12. Tryptophan synthase (indoleglycerol phosphate) (TRPS1), EC 4.2.1.20
   C'-(3-Indolyl)-glycerol 3-phosphate + L-Serine -> Glyceraldehyde 3-phosphate + H2O + L-Tryptophan  (cytosol)
   Genes: k141_30_21 or k141_30_22 or (k141_30_21 and k141_30_22)

13. Tryptophan synthase (indoleglycerol phosphate) (TRPS3), EC 4.1.2.8, 4.2.1.20
   C'-(3-Indolyl)-glycerol 3-phosphate -> Glyceraldehyde 3-phosphate + Indole  (cytosol)
   Genes: k141_30_21 or k141_30_22 or (k141_30_21 and k141_30_22)

14. Tryptophan synthase (indole) (TRPS2), EC 4.2.1.122, 4.2.1.20
   Indole + L-Serine -> H2O + L-Tryptophan  (cytosol)
   Genes: k141_30_22 or (k141_30_21 and k141_30_22)

15. Phenylalanine transaminase (PHETA1), EC 2.6.1.1, 2.6.1.5, 2.6.1.57, 2.6.1.9
   2-Oxoglutarate + L-Phenylalanine <-> L-Glutamate + Phenylpyruvate  (cytosol)
   Genes: k141_0_207 or k141_0_257 or k141_19_45 or k141_23_170 or k141_24_34

16. Tyrosine transaminase (TYRTA), EC 2.6.1.1, 2.6.1.5, 2.6.1.57, 2.6.1.9
   2-Oxoglutarate + L-Tyrosine <-> 3-(4-Hydroxyphenyl)pyruvate + L-Glutamate  (cytosol)
   Genes: k141_0_207 or k141_0_257 or k141_19_45 or k141_23_170 or k141_24_34

17. Tyrosine transaminase  irreversible (TYRTAi), EC 2.6.1.1, 2.6.1.5, 2.6.1.57, 2.6.1.9
   3-(4-Hydroxyphenyl)pyruvate + L-Glutamate -> 2-Oxoglutarate + L-Tyrosine  (cytosol)
   Genes: k141_0_257

18. Chorismate mutase (CHORM), EC 5.4.99.5
   Chorismate -> Prephenate  (cytosol)
   Genes: k141_20_63

19. Prephenate dehydrogenase (PPND), EC 1.3.1.12
   Nicotinamide adenine dinucleotide + Prephenate -> 3-(4-Hydroxyphenyl)pyruvate + CO2 + Nicotinamide adenine dinucleotide - reduced  (cytosol)
   Genes: k141_20_63 or k141_23_101

20. Prephenate dehydratase (PPNDH), EC 4.2.1.51, 4.2.1.91
   H+ + Prephenate -> CO2 + H2O + Phenylpyruvate  (cytosol)
   Genes: k141_23_102

Genes: k141_0_47, k141_23_55, k141_30_23, k141_20_63, k141_30_112, k141_0_285, k141_0_286, k141_30_111, k141_20_76, k141_30_110, k141_30_22, k141_0_207, k141_0_257, k141_19_45, k141_23_170, k141_24_34, k141_23_101, k141_23_102, k141_23_166, k141_30_132, k141_19_38, k141_30_21